Methionine Metabolism in Peptoniphilus indolicus ATCC 29427
Subsystem of EMBL GEMs Peptoniphilus indolicus ATCC 29427, a genome-scale metabolic model of Peptoniphilus indolicus ATCC 29427. It holds 15 reactions and 8 genes.
The model file names no subsystems; reactions are grouped by the subsystem or pathway that their identifiers have in BiGG, VMH, KEGG or MetaCyc, so a group may be only a fragment of its pathway.

1. Homoserine O trans acetylase, EC 2.3.1.31
   Acetyl-CoA + L-Homoserine <-> CoA + O Acetyl L homoserine  (cytosol)
   Genes: WP_004819077.1 or WP_004820580.1

2. O acetylhomoserine  thiol  lyase, EC 2.5.1.49
   Hydrogen sulfide + O Acetyl L homoserine -> Acetate + H+ + L-Homocysteine  (cytosol)
   Genes: WP_004819077.1

3. Adenosylhomocysteinase, EC 3.3.1.1
   S-Adenosyl-L-homocysteine + H2O <-> Adenosine + L-Homocysteine  (cytosol)

4. Homocysteine S-methyltransferase, EC 2.1.1.10
   S-Adenosyl-L-methionine + L-Homocysteine -> S-Adenosyl-L-homocysteine + H+ + L-Methionine  (cytosol)
   Genes: WP_004820935.1

5. Methionine adenosyltransferase, EC 2.5.1.6
   ATP + H2O + L-Methionine -> S-Adenosyl-L-methionine + Phosphate + Diphosphate  (cytosol)
   Genes: WP_004819002.1 or WP_004819701.1

6. Methionine g lyase, EC 4.4.1.11
   H2O + L-Methionine -> 2-Oxobutanoate + Ammonium + Methanethiol  (cytosol)
   Genes: WP_004819886.1

7. Methionine oxidation (spontaneous)
   Hydrogen peroxide + L-Methionine -> H2O + L-Methionine Sulfoxide  (cytosol)
   Genes: none (spontaneous)

8. L-methionine-S-oxide reductase, EC 1.8.4.14
   L-Methionine Sulfoxide + Reduced thioredoxin -> H2O + L-Methionine + Oxidized thioredoxin  (cytosol)
   Genes: WP_040552316.1

9. Methionine oxidation 2 (spontaneous)
   Hydrogen peroxide + L-Methionine -> H2O + L-methionine-R-sulfoxide  (cytosol)
   Genes: none (spontaneous)

10. L-methionine-R-sulfoxide reductase, EC 1.8.4.14
   L-methionine-R-sulfoxide + Reduced thioredoxin -> H2O + L-Methionine + Oxidized thioredoxin  (cytosol)
   Genes: WP_040552316.1

11. Homocysteine Methyltransferase, EC 2.1.1.10
   L-Homocysteine + S-Methyl-L-methionine -> H+ + 2 L-Methionine  (cytosol)
   Genes: WP_004820935.1

12. Homoserine O-succinyltransferase, EC 2.3.1.46
   L-Homoserine + Succinyl-CoA -> CoA + O-Succinyl-L-homoserine  (cytosol)
   Genes: WP_004820580.1

13. O-succinylhomoserine lyase (L-cysteine), EC 2.5.1.48
   L-Cysteine + O-Succinyl-L-homoserine -> L-Cystathionine + H+ + Succinate  (cytosol)
   Genes: WP_004819077.1

14. Cystathionine b-lyase, EC 4.4.1.8
   L-Cystathionine + H2O -> L-Homocysteine + Ammonium + Pyruvate  (cytosol)
   Genes: WP_004819301.1

15. O-succinylhomoserine lyase (H2S), EC 2.5.1.48
   Hydrogen sulfide + O-Succinyl-L-homoserine -> H+ + L-Homocysteine + Succinate  (cytosol)
   Genes: WP_004819077.1